SK_OV_3_Zielinski_2017_core (PhysiCelldFBA/dfba_sbml_models), a genome-scale metabolic model of Homo sapiens: subsystems with one or two reactions
The model file names no subsystems; reactions are grouped by the subsystem or pathway that their identifiers have in BiGG, VMH, KEGG or MetaCyc, so a group may be only a fragment of its pathway.

Exchange/demand reaction
- ATP + H2O => ADP + H+ + Phosphate in the cytosol. atp demand, no gene assigned.

Propanoate metabolism
- Acetoacetate + ATP + Coenzyme A => Acetoacetyl-CoA + AMP + Diphosphate in the cytosol. Acetoacetyl-CoA:acetate CoA-transferase (EC 6.2.1.16), encoded by AACS.

Membrane Lipid Metabolism
- Acetyl-CoA + ATP + Bicarbonate => ADP + H+ + Malonyl-CoA + Phosphate in the cytosol. acetyl-CoA carboxylase (EC 6.4.1.2), encoded by ACACA or ACACA or ACACA or ACACA or ACACA or (ACACA and ACACB) or (ACACA and ACACB) or (ACACA and ACACB) or (ACACA and ACACB) or (ACACA and ACACB).

IMP Biosynthesis
- 5-amino-1-(5-phospho-D-ribosyl)imidazole + CO2 <=> 5-amino-1-(5-phospho-D-ribosyl)imidazole-4-carboxylate + H+ in the cytosol. phosphoribosylaminoimidazole carboxylase (EC 4.1.1.21), encoded by PAICS.

Fatty Acid Metabolism
- O-Acetylcarnitine + Coenzyme A <=> Acetyl-CoA + L-Carnitine in the mitochondrion. carnitine O-aceyltransferase, mitochondrial (EC 2.3.1.7), encoded by CRAT.

Cofactor and Prosthetic Group Biosynthesis
- 7,8-Dihydrofolate + H+ + Nicotinamide adenine dinucleotide - reduced <=> Nicotinamide adenine dinucleotide + 5,6,7,8-Tetrahydrofolate in the cytosol. dihydrofolate reductase (EC 1.5.1.3), encoded by DHFR.

Pyrimidine Biosynthesis
- (S)-Dihydroorotate [cytosol] + Ubiquinone-10 [mitochondrion] => Orotate [cytosol] + Ubiquinol-10 [mitochondrion]. dihydoorotic acid dehydrogenase (quinone10), encoded by DHODH.

Tetrahydrobiopterin
- Tetrahydrobiopterin-4a-carbinolamine => 6,7-Dihydrobiopterin + H2O in the cytosol. Tetrahydrobiopterin-4a-carbinolamine dehydratase, encoded by PCBD1 or PCBD1.
- 6,7-Dihydrobiopterin + H+ + Nicotinamide adenine dinucleotide - reduced => Nicotinamide adenine dinucleotide + Tetrahydrobiopterin in the cytosol. 6,7-dihydropteridine reductase (EC 1.5.1.34), encoded by QDPR.

Fatty acid oxidation
- Electron transfer flavoprotein oxidized + Flavin adenine dinucleotide reduced => Electron transfer flavoprotein reduced + Flavin adenine dinucleotide oxidized in the mitochondrion. electron transfer flavoprotein, encoded by (ETFA and ETFB) or (ETFA and ETFB).
- Electron transfer flavoprotein reduced + Ubiquinone-10 => Electron transfer flavoprotein oxidized + Ubiquinol-10 in the mitochondrion. Electron transfer flavoprotein-ubiquinone oxidoreductase, encoded by ETFDH.

Fatty acid synthesis
- ATP + Coenzyme A + Hexadecanoate (n-C16:0) => AMP + Palmitoyl-CoA (n-C16:0CoA) + Diphosphate in the cytosol. C160 fatty acid activation, encoded by ACSL5 or ACSL1 or 22305 or 22305 or ACSL3 or ACSL3.

Fatty acid activation
- ATP + Coenzyme A + Hexadecenoate (n-C16:1) <=> AMP + Hexadecenoyl-CoA (n-C16:1CoA) + Diphosphate in the cytosol. fatty-acid--CoA ligase (hexadecenoate), encoded by ACSL1.

Methane metabolism
- Formate + Nicotinamide adenine dinucleotide => CO2 + Nicotinamide adenine dinucleotide - reduced in the cytosol. formate dehydrogenase (EC 1.2.1.2), encoded by ALDH1L1.

Proline Metabolism
- L-Glutamate 5-semialdehyde <=> 1-Pyrroline-5-carboxylate + H+ + H2O in the mitochondrion. L-glutamate 5-semialdehyde dehydratase, reversible, mitochondrial, no gene assigned.

Galactose metabolism
- D-Glucose 1-phosphate + H+ + UTP => Diphosphate + UDPglucose in the cytosol. UTP-glucose-1-phosphate uridylyltransferase, encoded by UGP2 or UGP2 or UGP2.

Nitrogen metabolism
- CO2 + H2O <=> H+ + Bicarbonate in the cytosol. Carboxylic acid dissociation, encoded by CA3 or CA12 or CA13 or CA4 or CA7 or CA14 or CA7 or CA12 or CA1 or CA9 or CA2.

Anaplerotic Reactions
- L-Malate + Nicotinamide adenine dinucleotide phosphate => CO2 + Nicotinamide adenine dinucleotide phosphate - reduced + Pyruvate in the cytosol. malic enzyme (NADP) (EC 1.1.1.40), encoded by ME1.
- H2O + Diphosphate => H+ + 2 Phosphate in the cytosol. inorganic diphosphatase (EC 3.6.1.1), encoded by PPA1.

Pyruvate metabolism
- L-Malate + Nicotinamide adenine dinucleotide phosphate => CO2 + Nicotinamide adenine dinucleotide phosphate - reduced + Pyruvate in the mitochondrion. malic enzyme (NADP), mitochondrial (EC 1.1.1.40), encoded by ME2 or ME3.
- ATP + Bicarbonate + Pyruvate => ADP + H+ + Oxaloacetate + Phosphate in the mitochondrion. pyruvate carboxylase (EC 6.4.1.1), encoded by PC or PC.

Cell Envelope Biosynthesis
- H2O + 1D-myo-Inositol 1-phosphate => myo-Inositol + Phosphate in the cytosol. myo-inositol 1-phosphatase (EC 3.1.3.25), encoded by IMPA1 or IMPA2.

Inositol phosphate metabolism
- D-Glucose 6-phosphate => 1D-myo-Inositol 1-phosphate in the cytosol. myo-Inositol-1-phosphate synthase (EC 5.5.1.4), encoded by ISYNA1.

Nucleotides
- dUDP + H2O => dUMP + H+ + Phosphate in the cytosol. nucleoside-diphosphatase (dUDP) (EC 3.6.1.23), encoded by DTYMK.
- ATP + GDP <=> ADP + GTP in the mitochondrion. nucleoside-diphosphate kinase (ATP:GDP), mitochondrial (EC 2.7.4.6), encoded by NME4.

Alternate Carbon Metabolism
- D-Glucose 1-phosphate <=> D-Glucose 6-phosphate in the cytosol. phosphoglucomutase (EC 5.4.2.2, 5.4.2.5, 5.4.2.8), encoded by PGM1 or PGM2.

Tyr, Phe, Trp Biosynthesis
- O2 + L-Phenylalanine + Tetrahydrobiopterin => Tetrahydrobiopterin-4a-carbinolamine + L-Tyrosine in the cytosol. L-Phenylalanine,tetrahydrobiopterin:oxygen oxidoreductase (4-hydroxylating), encoded by PAH.

Transport, Glycosomal
- Phosphate [cytosol] <=> Phosphate [peroxisome]. Phosphate transporter, peroxisome, no gene assigned.

Purine synthesis
- 5-amino-1-(5-phospho-D-ribosyl)imidazole-4-carboxylate + L-Aspartate + ATP <=> (S)-2-[5-Amino-1-(5-phospho-D-ribosyl)imidazole-4-carboxamido]succinate + ADP + H+ + Phosphate in the cytosol. phosphoribosylaminoimidazolesuccinocarboxamide synthase, encoded by PAICS.

Histidine metabolism
- ATP + alpha-D-Ribose 5-phosphate <=> AMP + H+ + 5-Phospho-alpha-D-ribose 1-diphosphate in the cytosol. phosphoribosylpyrophosphate synthetase (EC 2.7.6.1), encoded by PRPS1 or PRPS2 or PRPS1L1 or PRPS1L1.

Tyrosine, Tryptophan, and Phenylalanine Metabolism
- 2-Oxoglutarate + L-Tyrosine <=> 3-(4-Hydroxyphenyl)pyruvate + L-Glutamate in the cytosol. tyrosine transaminase (EC 2.6.1.1, 2.6.1.5, 2.6.1.57), encoded by GOT1.

Transport, mitochondria
- Flavin adenine dinucleotide reduced [cytosol] <=> Flavin adenine dinucleotide reduced [mitochondrion]. FADH2 transport, mitochondria, no gene assigned.
- Flavin adenine dinucleotide oxidized [cytosol] <=> Flavin adenine dinucleotide oxidized [mitochondrion]. FAD transport by free diffusion, mitochondria, no gene assigned.

Biomass and maintenance functions
- ATP + H2O => ADP + H+ + Phosphate in the cytosol. ATP maintenance requirement (EC 3.6.1.15, 3.6.1.3, 3.6.1.5), no gene assigned.